Cardiolipin Biosynthesis CL(14:0/20:5(5Z,8Z,11Z,14Z,17Z)/16:0/20:4(5Z,8Z,11Z,14Z)) (SMP0202267)

Organism: Homo sapiens
Category: Metabolic

Reactions among these elements:
1. Dihydroxyacetone phosphate + NADH => Glycerol 3-phosphate + NAD; catalysed by Glycerol-3-phosphate dehydrogenase [NAD(+)], cytoplasmic (GPD1)
2. CDP-DG(14:0/20:5(5Z,8Z,11Z,14Z,17Z)) + Glycerol 3-phosphate => PGP(14:0/20:5(5Z,8Z,11Z,14Z,17Z)) + Cytidine monophosphate; catalysed by CDP-diacylglycerol--glycerol-3-phosphate 3-phosphatidyltransferase, mitochondrial
3. Tetradecanoyl-CoA  + Glycerol 3-phosphate => Coenzyme A + LysoPA(14:0/0:0); catalysed by Glycerol-3-phosphate acyltransferase (GPAM), glycerol-3-phosphate acyltransferase
4. LysoPA(14:0/0:0) + Eicosapentaenoyl-CoA => Coenzyme A + PA(14:0/20:5(5Z,8Z,11Z,14Z,17Z)); catalysed by 1-Acyl-sn-glycerol-3-phosphate acyltransferase epsilon

Proteins:
Glycerol-3-phosphate dehydrogenase [NAD(+)], cytoplasmic (GPD1, P21695); 1-Acyl-sn-glycerol-3-phosphate acyltransferase epsilon (AGPAT5, Q9NUQ2); Phosphatidate cytidylyltransferase 2 (CDS2, O95674); CDP-diacylglycerol--glycerol-3-phosphate 3-phosphatidyltransferase, mitochondrial (PGS1, Q32NB8); Phosphatidylglycerophosphatase and protein-tyrosine phosphatase 1 (PTPMT1, Q8WUK0); Cardiolipin synthase (CRLS1, Q9UJA2); Glycerol-3-phosphate acyltransferase

Genes in the diagram:
GPAM

Metabolites:
CDP-DG(14:0/20:5(5Z,8Z,11Z,14Z,17Z)); CDP-DG(16:0/20:4(5Z,8Z,11Z,14Z)); Coenzyme A; Cytidine monophosphate; Cytidine triphosphate; Dihydroxyacetone phosphate; Eicosapentaenoyl-CoA; Glycerol 3-phosphate; Hydrogen Ion; LysoPA(14:0/0:0); NAD; NADH; PA(14:0/20:5(5Z,8Z,11Z,14Z,17Z)); PG(16:0/16:0); PGP(14:0/20:5(5Z,8Z,11Z,14Z,17Z)); Phosphate; Pyrophosphate; Tetradecanoyl-CoA ; Water

Description:
Cardiolipin (CL) is an important component of the inner mitochondrial membrane where it constitutes about 20% of the total lipid composition. It is essential for the optimal function of numerous enzymes that are involved in mitochondrial energy metabolism (Wikipedia). Cardiolipin biosynthesis occurs mainly in the mitochondria, but there also exists an alternative synthesis route for CDP-diacylglycerol that takes place in the endoplasmic reticulum. This second route may supplement this pathway. All membrane-localized enzymes are coloured dark green in the image. First, dihydroxyacetone phosphate (or glycerone phosphate) from glycolysis is used by the cytosolic enzyme glycerol-3-phosphate dehydrogenase [NAD(+)] to synthesize sn-glycerol 3-phosphate. Second, the mitochondrial outer membrane enzyme glycerol-3-phosphate acyltransferase esterifies an acyl-group to the sn-1 position of sn-glycerol 3-phosphate to form 1-acyl-sn-glycerol 3-phosphate (lysophosphatidic acid or LPA). Third, the enzyme 1-acyl-sn-glycerol-3-phosphate acyltransferase converts LPA into phosphatidic acid (PA or 1,2-diacyl-sn-glycerol 3-phosphate) by esterifying an acyl-group to the sn-2 position of the glycerol backbone. PA is then transferred to the inner mitochondrial membrane to continue cardiolipin synthesis. Fourth, magnesium-dependent phosphatidate cytidylyltransferase catalyzes the conversion of PA into CDP-diacylglycerol. Fifth, CDP-diacylglycerol--glycerol-3-phosphate 3-phosphatidyltransferase synthesizes phosphatidylglycerophosphate (PGP). Sixth, phosphatidylglycerophosphatase and protein-tyrosine phosphatase dephosphorylates PGP to form phosphatidylglycerol (PG). Last, cardiolipin synthase catalyzes the synthesis of cardiolipin by transferring a phosphatidyl group from a second CDP-diacylglycerol to PG. It requires a divalent metal cation cofactor.

References:
PMID 16678169, PMID 21173190, PMID 22409430, PMID 18238778, PMID 24549054, PMID 7772607, PMID 14702039, PMID 17974005